One subsystem of output_pathwaytools_LF82 (PaulineGHG/aucomana), a genome-scale metabolic model of an organism or community that the file does not name: 5 reactions and 4 genes.

reaction | equation | compartment | EC | gene rule | PMID
Aspartate aminotransferase | L-aspartate + 2-oxoglutarate <=> oxaloacetate + L-glutamate | cytosol | - | LF82_0174 | -
Aspartate aminotransferase | 2-oxoglutarate + L-aspartate <=> oxaloacetate + L-glutamate | cytosol | - | LF82_0174 | -
Malate dehydrogenase | (S)-malate + NAD+ <=> oxaloacetate + NADH + H+ | cytosol | - | LF82_1284 | -
Phosphoenolpyruvate carboxylase | phosphoenolpyruvate + hydrogencarbonate => phosphate + oxaloacetate | cytosol | - | LF82_1696 | -
Carbonic anhydrase 2 | hydrogencarbonate + H+ <=> CO2 + H2O | cytosol | - | LF82_0264 | -

Genes: LF82_0174, LF82_1284, LF82_1696, LF82_0264

Subsystem: C4 photosynthetic carbon assimilation cycle, NAD-ME type